D-Amino acid metabolism - Actinobacillus genomosp. 2
KEGG pathway agk00470
Organism: Actinobacillus genomosp. 2 (Prokaryotes > Bacteria > other Gammaproteobacteria > Actinobacillus)
Derived from the reference map by orthology, which does not show that the pathway is active here.
Class: Metabolism > Metabolism of other amino acids

Reactions
* L-Alanine <=> D-Alanine (R00401, EC 5.1.1.1). Catalysed by alanine racemase: alr (NYR60_04110).
* D-Alanine => D-Alanyl-D-alanine. ATP + 2 D-Alanine <=> ADP + Orthophosphate + D-Alanyl-D-alanine (R01150, EC 6.3.2.4). Catalysed by D-alanine-D-alanine ligase: NYR60_05450.
* L-Aspartate <=> D-Aspartate (R00491, EC 5.1.1.13). Catalysed by aspartate racemase: NYR60_08245.
* D-Glutamate => UDP-N-acetylmuramoyl-L-alanyl-D-glutamate. ATP + UDP-N-acetylmuramoyl-L-alanine + D-Glutamate <=> ADP + Orthophosphate + UDP-N-acetylmuramoyl-L-alanyl-D-glutamate (R02783, EC 6.3.2.9). Catalysed by UDP-N-acetylmuramoylalanine--D-glutamate ligase: murD (NYR60_05470).
* L-Glutamate <=> D-Glutamate (R00260, EC 5.1.1.3). Catalysed by glutamate racemase: murI (NYR60_06440).
* LL-2,6-Diaminoheptanedioate <=> meso-2,6-Diaminoheptanedioate (R02735, EC 5.1.1.7). Catalysed by diaminopimelate epimerase: dapF (NYR60_08275).
* meso-2,6-Diaminoheptanedioate => L-Lysine. meso-2,6-Diaminoheptanedioate <=> L-Lysine + CO2 (R00451, EC 4.1.1.20). Catalysed by diaminopimelate decarboxylase: lysA (NYR60_08310).

Compounds on the reference map, across all species
Pyruvate; L-Glutamate; 2-Oxoglutarate; Oxaloacetate; Glycine; L-Alanine; L-Lysine; L-Aspartate; L-Arginine; L-Glutamine; L-Serine; L-Methionine; L-Ornithine; L-Phenylalanine; Acetaldehyde; L-Cysteine; D-Alanine; Putrescine; L-Histidine; L-Proline; Phenylpyruvate; L-Threonine; D-Glutamate; D-Aspartate; 5-Aminopentanoate; 2,5-Dioxopentanoate; D-Ornithine; N-Acetyl-L-glutamate; LL-2,6-Diaminoheptanedioate; meso-2,6-Diaminoheptanedioate; UDP-N-acetylmuramoyl-L-alanyl-D-glutamate; D-Lysine; D-Serine; D-Proline; D-Arginine; D-Cysteine; D-Glutamine; D-Threonine; D-Methionine; D-Alanyl-D-alanine; 5-Amino-2-oxopentanoic acid; Hydroxyproline; 4-Methylthio-2-oxobutanoic acid; Bacitracin; Cadaverine; D-Lombricine; 5-Oxo-D-proline; D-Phenylalanine; N-Phospho-D-lombricine; 6-Amino-2-oxohexanoate; 2-Amino-4-oxopentanoic acid; cis-4-Hydroxy-D-proline; 1-Pyrroline-2-carboxylate; 5-Guanidino-2-oxopentanoate; 5-D-Glutamyl-D-glutamyl-peptide; (2R,4S)-2,4-Diaminopentanoate; O-D-Alanyl-poly(ribitol phosphate); 1-Pyrroline-4-hydroxy-2-carboxylate; D-Alanyl-alanyl-poly(glycerolphosphate); (2R,5S)-2,5-Diaminohexanoate; N-Acetyl-D-phenylalanine; 2-Amino-5-oxohexanoate; Linatine; 2-Oxo-4-hydroxy-5-aminovalerate; Pyrrole-2-carboxylate; D-Histidine; Staphylopine; (2S)-2-Amino-4-{[(1R)-1-carboxy-2-(1H-imidazol-4-yl)ethyl]amino}butanoate; N-Acetyl-D-glutamate

Related pathways
* Glycolysis / Gluconeogenesis; Citrate cycle (TCA cycle); Alanine, aspartate and glutamate metabolism; Glycine, serine and threonine metabolism; Cysteine and methionine metabolism; Lysine biosynthesis; Lysine degradation; Arginine and proline metabolism; Histidine metabolism; Peptidoglycan biosynthesis; Pyruvate metabolism
